One subsystem of Bacillus anthracis str. Ames (ModelSEED/ProjectNotebooks), a genome-scale metabolic model of Bacillus anthracis str. Ames: 19 reactions and 19 genes.
The model file names no subsystems; reactions are grouped by the subsystem or pathway that their identifiers have in BiGG, VMH, KEGG or MetaCyc, so a group may be only a fragment of its pathway.

reaction | equation | compartment | EC | gene rule | PMID
L-Aspartate:2-oxoglutarate aminotransferase | Pretyrosine + Oxaloacetate ⇌ Prephenate + L-Aspartate | cytosol | 2.6.1.57, 2.6.1.78 | peg_2718 or peg_1418 | -
Prephenate hydro-lyase (decarboxylating) | Prephenate + H+ → CO2 + H2O + Phenylpyruvate | cytosol | 4.2.1.51, 4.2.1.91 | peg_4309 | -
Prephenate:NAD+ oxidoreductase(decarboxylating) | Prephenate + NAD → CO2 + p-hydroxyphenylpyruvate + NADH | cytosol | 1.3.1.12 | peg_2717 | -
Prephenate:NADP+ oxidoreductase(decarboxylating) | Prephenate + NADP → NADPH + CO2 + p-hydroxyphenylpyruvate | cytosol | 1.3.1.13 | peg_2717 | -
Shikimate:NADP+ 5-oxidoreductase | Shikimate + NADP ⇌ 3-Dehydroshikimate + H+ + NADPH | cytosol | 1.1.1.25, 1.1.1.282 | peg_4211 | -
ATP:shikimate 3-phosphotransferase | Shikimate + ATP ⇌ ADP + 3-phosphoshikimate | cytosol | 2.7.1.71 | peg_4112 | -
Phosphoenolpyruvate:3-phosphoshikimate | Phosphoenolpyruvate + 3-phosphoshikimate ⇌ H+ + Phosphate + 5-O--1-Carboxyvinyl-3-phosphoshikimate | cytosol | 2.5.1.19 | peg_2716 | -
5-O-(1-Carboxyvinyl)-3-phosphoshikimate phosphate-lyase | 5-O--1-Carboxyvinyl-3-phosphoshikimate → H+ + Chorismate + Phosphate | cytosol | 4.2.3.5 | peg_2719 or peg_1416 | -
Chorismate pyruvate-lyase (amino-accepting) | NH3 + Chorismate → H+ + Pyruvate + Anthranilate + H2O | cytosol | 4.1.3.27 | peg_1149 and peg_1148 | -
N-(5-Phospho-D-ribosyl)anthranilate:pyrophosphate | PRPP + Anthranilate → N-5-phosphoribosyl-anthranilate + PPi | cytosol | 2.4.2.18 | peg_1150 | -
N-(5-Phospho-beta-D-ribosyl)anthranilate ketol-isomerase | N-5-phosphoribosyl-anthranilate ⇌ 1-(2-carboxyphenylamino)-1-deoxyribulose 5-phosphate | cytosol | 5.3.1.24 | peg_1152 | -
1-(2-Carboxyphenylamino)-1-deoxy-D-ribulose-5-phosphate | H+ + 1-(2-carboxyphenylamino)-1-deoxyribulose 5-phosphate → CO2 + Indoleglycerol phosphate + H2O | cytosol | 4.1.1.48 | peg_1151 | -
(1S,2R)-1-C-(indol-3-yl)glycerol 3-phosphate | Indoleglycerol phosphate ⇌ indol + Glyceraldehyde3-phosphate | cytosol | 4.1.2.8, 4.2.1.20 | peg_1154 and peg_1153 | -
L-Serine hydro-lyase (adding indoleglycerol-phosphate) | indol + L-Serine ⇌ L-Tryptophan + H2O | cytosol | 4.2.1.122, 4.2.1.20 | peg_1154 and peg_1153 | -
Chorismate pyruvate-lyase (amino-accepting) | L-Glutamine + Chorismate → H+ + Pyruvate + Anthranilate + L-Glutamate | cytosol | 4.1.3.27 | peg_1149 and peg_1148 | -
Chorismate pyruvatemutase | Chorismate → Prephenate | cytosol | 5.4.99.5 | peg_2721 | -
Phosphoenolpyruvate:D-erythrose-4-phosphate | H2O + D-Erythrose4-phosphate + Phosphoenolpyruvate → DAHP + H+ + Phosphate | cytosol | 2.5.1.54, 4.1.2.15 | peg_2721 | -
2-Dehydro-3-deoxy-D-arabino-heptonate 7-phosphate phosphate-lyase | DAHP → H+ + 5-Dehydroquinate + Phosphate | cytosol | 4.2.3.4 | peg_1417 | -
3-Dehydroquinate hydro-lyase | 5-Dehydroquinate → 3-Dehydroshikimate + H2O | cytosol | 4.2.1.10 | peg_4079 | -

Genes: peg_1149, peg_1148, peg_1150, peg_1151, peg_1152, peg_4309, peg_2717, peg_2721, peg_2719, peg_1416, peg_1154, peg_1153, peg_2718, peg_1418, peg_4211, peg_4112, peg_4079, peg_1417, peg_2716

Subsystem: Phenylalanine, tyrosine and tryptophan biosynthesis